Path2Models BMID000000142426: Carotenoid biosynthesis
Organism: Staphylococcus aureus (strain JKD6008)
7 reactions and 4 genes.
The model assigns no subsystems; reactions are grouped by the KEGG pathway of their KEGG reaction, so a group may be only a fragment of its pathway. Arrows are two-way because the pipeline did not curate directions.

reaction | equation | compartment | EC | gene rule | PMID
4,4'-diaponeurosporene,AH2:oxygen 4-oxidoreductase | 4 H2O + 4,4'-diaponeurosporenoate + 3 an oxidized electron acceptor ⇌ all-trans-4,4'-diaponeurosporene + 3 AH2 + 3 dioxygen | intracellular | 1.14.99.44 | SAA6008_02603 | -
4,4'-diapophytoene:FAD oxidoreductase | 15-cis-4,4'-diapophytoene + 3 FAD ⇌ all-trans-4,4'-diaponeurosporene + 3 FADH2 | intracellular | 1.3.8.2 | SAA6008_02600 | -
4,4'-diapophytoene:FAD oxidoreductase | H(+) + all-trans-4,4'-diapolycopene + FADH2 ⇌ H(+) + all-trans-4,4'-diaponeurosporene + FAD | intracellular | 1.3.8.-, 1.3.8.2 | SAA6008_02600 | -
4,4'-diapolycopene,AH2:oxygen oxidoreductase (4,4'-hydroxylating) | 6 H2O + 4,4'-diapolycopenedial + 4 an oxidized electron acceptor ⇌ all-trans-4,4'-diapolycopene + 4 AH2 + 4 dioxygen | intracellular | 1.14.99.44 | SAA6008_02603 | -
4,4'-diaponeurosporenoate glucosyltransferase | 4,4'-diaponeurosporenoate ⇌ glucosyl-4,4'-diaponeurosporenoate | intracellular | 2.4.1.- | SAA6008_02602 | -
farnesyl-diphosphate:farnesyl-diphosphate farnesyltransferase | 2 Farnesyl diphosphate ⇌ diphosphate(3-) + presqualene diphosphate | intracellular | 2.5.1.-, 2.5.1.103, 2.5.1.21, 2.5.1.96 | SAA6008_02601 | -
presqualene-diphosphate diphosphate-lyase (15-cis-4,4'-diapophytoene-forming) | diphosphate(3-) + 15-cis-4,4'-diapophytoene ⇌ presqualene diphosphate | intracellular | 2.5.1.96 | SAA6008_02601 | -

Genes: SAA6008_02603, SAA6008_02602, SAA6008_02600, SAA6008_02601